One subsystem of Model Exported from COBRA Toolbox (CarolinSchulte/Rlv3481-lifestyles), a genome-scale metabolic model of an organism or community that the file does not name: 5 reactions and 7 genes.

1. 5-10-methylenetetrahydrofolate oxidoreductase, EC 1.5.1.5
   NADP + 5-10-Methylenetetrahydrofolate → NADPH + 5-10-Methenyltetrahydrofolate  (cytosol_0)
   Genes: RL_RS03895 or unknown gene
   Note: Gene non-essential for growth on minimal media with succinate

2. 5,10-Methenyltetrahydrofolate 5-hydrolase(decyclizing), EC 3.5.4.9
   H2O + 5-10-Methenyltetrahydrofolate → H+ + 10-Formyltetrahydrofolate  (cytosol_0)
   Genes: RL_RS03895 or unknown gene
   Note: Gene non-essential for growth on minimal media with succinate

3. 5-methyltetrahydrofolate:NADP+ oxidoreductase, EC 1.5.1.20
   NADPH + H+ + 5-10-Methylenetetrahydrofolate → NADP + 5-Methyltetrahydrofolate  (cytosol_0)
   Genes: RL_RS17150
   Note: Gene required for growth on minimal media

4. Glycolate:NADP+ oxidoreductase, EC 1.1.1.79
   NADPH + Glyoxalate + H+ ⇌ NADP + Glycolate  (cytosol_0)
   Genes: RL_RS00995 and RL_RS30575
   Note: Both genes required for growth on minimal media

5. glycolate oxidase, EC 1.1.3.15
   O2 + Glycolate → H2O2 + Glyoxalate  (cytosol_0)
   Genes: RL_RS04525 and RL_RS04520 and RL_RS04515

Subsystem: Folate metabolism